One subsystem of Path2Models BMID000000140620, a genome-scale metabolic model of Komagataella pastoris (strain GS115 / ATCC 20864): 16 reactions and 12 genes.
The model assigns no subsystems; reactions are grouped by the KEGG pathway of their KEGG reaction, so a group may be only a fragment of its pathway. Arrows are two-way because the pipeline did not curate directions.

1. D-glyceraldehyde-3-phosphate aldose-ketose-isomerase, EC 5.3.1.1
   glycerone phosphate ⇌ D-glyceraldehyde 3-phosphate  (intracellular)
   Genes: PAS_chr3_0951

2. myo-Inositol:oxygen oxidoreductase, EC 1.13.99.1
   H(+) + H2O + D-glucopyranuronate ⇌ myo-inositol + dioxygen  (intracellular)
   Genes: PAS_chr2_1_0051

3. 1D-myo-Inositol 4-phosphate phosphohydrolase, EC 3.1.3.25
   H2O + 1D-myo-inositol 4-phosphate(2-) ⇌ myo-inositol + phosphate  (intracellular)
   Genes: PAS_chr4_0730

4. 1D-myo-Inositol 3-phosphate phosphohydrolase, EC 3.1.3.25
   H2O + 1D-myo-inositol 3-phosphate(2-) ⇌ myo-inositol + phosphate  (intracellular)
   Genes: PAS_chr4_0730

5. 1D-myo-Inositol 1-phosphate phosphohydrolase, EC 3.1.3.25
   H2O + 1D-myo-inositol 1-phosphate(2-) ⇌ myo-inositol + phosphate  (intracellular)
   Genes: PAS_chr4_0730

6. CDP-diacylglycerol:myo-inositol 3-phosphatidyltransferase, EC 2.7.8.11
   H(+) + CMP + a 1-phosphatidyl-1D-myo-inositol ⇌ myo-inositol + a CDP-diacylglycerol  (intracellular)
   Genes: PAS_chr2_1_0695

7. 1D-myo-inositol-3-phosphate lyase (isomerizing), EC 5.5.1.4
   beta-D-glucose 6-phosphate(2-) ⇌ 1D-myo-inositol 3-phosphate(2-)  (intracellular)
   Genes: PAS_chr2_2_0113

8. ATP:1-phosphatidyl-1D-myo-inositol-4-phosphate 5-phosphotransferase, EC 2.7.1.154, 2.7.1.68
   H(+) + 1-phosphatidyl-1D-myo-inositol 3,4-bisphosphate + ADP ⇌ 1-phosphatidyl-1D-myo-inositol 4-phosphate + ATP  (intracellular)
   Genes: PAS_chr1_1_0457

9. ATP:1-Phosphatidyl-1D-myo-inositol 4-phosphotransferase, EC 2.7.1.67
   H(+) + 1-phosphatidyl-1D-myo-inositol 4-phosphate + ADP ⇌ ATP + a 1-phosphatidyl-1D-myo-inositol  (intracellular)
   Genes: PAS_chr1_3_0100 or PAS_chr1_4_0380

10. ATP:1-phosphatidyl-1D-myo-inositol 3-phosphotransferase, EC 2.7.1.137
   H(+) + 1-phosphatidyl-1D-myo-inositol 5-phosphate(3-) + ADP ⇌ ATP + a 1-phosphatidyl-1D-myo-inositol  (intracellular)
   Genes: PAS_chr4_0478

11. 1-Phosphatidyl-D-myo-inositol inositolphosphohydrolase, EC 3.1.4.3, 4.6.1.13
   H2O + a 1-phosphatidyl-1D-myo-inositol ⇌ 1,2-diacyl-sn-glycerol + 1D-myo-inositol 1-phosphate(2-)  (intracellular)
   Genes: PAS_chr4_0907

12. 1-Phosphatidyl-1D-myo-inositol-4,5-bisphosphate inositoltrisphosphohydrolase, EC 3.1.4.11
   H2O + 1-phosphatidyl-1D-myo-inositol 3,4-bisphosphate ⇌ H(+) + 1D-myo-inositol 1,4,5-trisphosphate + 1,2-diacyl-sn-glycerol  (intracellular)
   Genes: PAS_chr4_0700

13. 1-Phosphatidyl-1D-myo-inositol 3-phosphate 3-phosphohydrolase, EC 3.1.3.-, 3.1.3.64
   H2O + 1-phosphatidyl-1D-myo-inositol 5-phosphate(3-) ⇌ a 1-phosphatidyl-1D-myo-inositol + phosphate  (intracellular)
   Genes: PAS_chr4_0478

14. Phosphatidyl-myo-inositol-4,5-bisphosphate 4-phosphohydrolase, EC 3.1.3.36, 3.1.3.64
   H2O + 1-phosphatidyl-1D-myo-inositol 3,4-bisphosphate ⇌ 1-phosphatidyl-1D-myo-inositol 4-phosphate + phosphate  (intracellular)
   Genes: PAS_chr1_1_0457

15. 3-Oxopropanoate:NAD+ oxidoreductase (decarboxylating, CoA-acetylating), EC 1.2.1.-, 1.2.1.18, 1.2.1.27
   CoA + 3-oxopropanoate + NAD(+) ⇌ NADH(2-) + CO(2) + acetyl-CoA(4-)  (intracellular)
   Genes: PAS_chr4_0470

16. 3-Oxopropanoate:NADP+ oxidoreductase (decarboxylating, CoA-acetylating), EC 1.2.1.-, 1.2.1.18
   CO(2) + acetyl-CoA(4-) + NADPH ⇌ CoA + 3-oxopropanoate + NADP(+)  (intracellular)
   Genes: PAS_chr4_0470

Subsystem: Inositol phosphate metabolism